Cardiolipin Biosynthesis CL(i-13:0/i-12:0/i-22:0/i-15:0) (SMP0057180, PW058101)

Organism: Homo sapiens
Category: Disease

Summary
Cardiolipin (CL) is an important component of the inner mitochondrial membrane where it constitutes about 20% of the total lipid composition. It is essential for the optimal function of numerous enzymes that are involved in mitochondrial energy metabolism. (Wikipedia) Cardiolipin biosynthesis occurs mainly in the mitochondria, but there also exists an alternative synthesis route for CDP-diacylglycerol that takes place in the endoplasmic reticulum. This second route may supplement this pathway. All membrane-localized enzymes are coloured dark green in the image. First, dihydroxyacetone phosphate (or glycerone phosphate) from glycolysis is used by the cytosolic enzyme glycerol-3-phosphate dehydrogenase [NAD(+)] to synthesize sn-glycerol 3-phosphate. Second, the mitochondrial outer membrane enzyme glycerol-3-phosphate acyltransferase esterifies an acyl-group to the sn-1 position of sn-glycerol 3-phosphate to form 1-acyl-sn-glycerol 3-phosphate (lysophosphatidic acid or LPA). Third, the enzyme 1-acyl-sn-glycerol-3-phosphate acyltransferase converts LPA into phosphatidic acid (PA or 1,2-diacyl-sn-glycerol 3-phosphate) by esterifying an acyl-group to the sn-2 position of the glycerol backbone. PA is then transferred to the inner mitochondrial membrane to continue cardiolipin synthesis. Fourth, magnesium-dependent phosphatidate cytidylyltransferase catalyzes the conversion of PA into CDP-diacylglycerol. Fifth, CDP-diacylglycerol--glycerol-3-phosphate 3-phosphatidyltransferase synthesizes phosphatidylglycerophosphate (PGP). Sixth, phosphatidylglycerophosphatase and protein-tyrosine phosphatase dephosphorylates PGP to form phosphatidylglycerol (PG). Last, cardiolipin synthase catalyzes the synthesis of cardiolipin by transferring a phosphatidyl group from a second CDP-diacylglycerol to PG. It requires a divalent metal cation cofactor. Newly synthesized cardiolipins undergo remodeling, a process carried out by the enzyme tafazzin. A mutated tafazzin gene disrupts this post-synthetic remodeling and causes Barth syndrome (BTHS), an X-linked human disease (PMID: 16973164). BTHS patients seem to lack acyl specificity and consequently, many potential cardiolipin species can exist (PMID: 16226238).

Proteins
Phosphatidate cytidylyltransferase 2 (CDS2, O95674); Cardiolipin synthase (CRLS1, Q9UJA2); CDP-diacylglycerol--glycerol-3-phosphate 3-phosphatidyltransferase, mitochondrial (PGS1, Q32NB8); Glycerol-3-phosphate acyltransferase 1, mitochondrial (GPAM, Q9HCL2); Glycerol-3-phosphate dehydrogenase [NAD(+)], cytoplasmic (GPD1, P21695); Phosphatidylglycerophosphatase and protein-tyrosine phosphatase 1 (PTPMT1, Q8WUK0); 1-acyl-sn-glycerol-3-phosphate acyltransferase epsilon (AGPAT5, Q9NUQ2)

Metabolites
CDP-DG(i-13:0/i-12:0); CDP-DG(i-22:0/i-15:0); CL(i-13:0/i-12:0/i-22:0/i-15:0); Coenzyme A; Cytidine monophosphate; Cytidine triphosphate; Dihydroxyacetone phosphate; Glycerol 3-phosphate; Hydrogen Ion; Isododecanoyl-CoA; Isotridecanoyl-CoA; LPA(i-13:0/0:0); NAD; NADH; PA(i-13:0/i-12:0); PG(i-13:0/i-12:0); PGP(i-13:0/i-12:0); Phosphate; Pyrophosphate; Water

Reactions and transport
1. NADH + Dihydroxyacetone phosphate + Hydrogen Ion => NAD + Glycerol 3-phosphate; catalyst: Glycerol-3-phosphate dehydrogenase [NAD(+)], cytoplasmic (GPD1)
2. Isotridecanoyl-CoA + Glycerol 3-phosphate => Coenzyme A + LPA(i-13:0/0:0); catalyst: Glycerol-3-phosphate acyltransferase 1, mitochondrial (GPAM)
3. LPA(i-13:0/0:0) + Isododecanoyl-CoA => Coenzyme A + PA(i-13:0/i-12:0); catalyst: 1-acyl-sn-glycerol-3-phosphate acyltransferase epsilon (AGPAT5)
4. Cytidine triphosphate + PA(i-13:0/i-12:0) => CDP-DG(i-13:0/i-12:0) + Pyrophosphate; catalyst: Phosphatidate cytidylyltransferase 2 (CDS2); EC 2.7.7.41
5. CDP-DG(i-13:0/i-12:0) + Glycerol 3-phosphate => Cytidine monophosphate + PGP(i-13:0/i-12:0); catalyst: CDP-diacylglycerol--glycerol-3-phosphate 3-phosphatidyltransferase, mitochondrial (PGS1); EC 2.7.8.5
6. Water + PGP(i-13:0/i-12:0) => PG(i-13:0/i-12:0) + Phosphate; catalyst: Phosphatidylglycerophosphatase and protein-tyrosine phosphatase 1 (PTPMT1)
7. CDP-DG(i-22:0/i-15:0) + PG(i-13:0/i-12:0) => Cytidine monophosphate + CL(i-13:0/i-12:0/i-22:0/i-15:0); catalyst: Cardiolipin synthase (CRLS1)

Linked pathways
Glycolysis via Dihydroxyacetone phosphate

References
PMID 16678169, PMID 21173190, PMID 22409430, PMID 18238778, PMID 16460752, PMID 24549054, PMID 7772607, PMID 14702039, PMID 17974005